Amino sugar and nucleotide sugar metabolism - Paenibacillus sp. lzh-N1
KEGG pathway plzh00520
Organism: Paenibacillus sp. lzh-N1 (Prokaryotes > Bacteria > Bacilli > Paenibacillus)
Projected from a reference pathway through KEGG orthologs, so not all of it need apply to this organism.
Only part of this genome's gene assignments is listed here.
Class: Metabolism > Glycan biosynthesis and metabolism

UDP-GlcNAc biosynthesis, prokaryotes, Fru-6P => UDP-GlcNAc (module M00909, complete in this genome)
(1) D-Fructose 6-phosphate => D-Glucosamine 6-phosphate. L-Glutamine + D-Fructose 6-phosphate <=> L-Glutamate + D-Glucosamine 6-phosphate (R00768, EC 2.6.1.16). Catalysed by glutamine---fructose-6-phosphate transaminase (isomerizing): glmS (C0638_11225).
(2) D-Glucosamine 6-phosphate <=> alpha-D-Glucosamine 1-phosphate. Reaction R02060.
(3) alpha-D-Glucosamine 1-phosphate => N-Acetyl-alpha-D-glucosamine 1-phosphate. Acetyl-CoA + alpha-D-Glucosamine 1-phosphate <=> CoA + N-Acetyl-alpha-D-glucosamine 1-phosphate (R05332, EC 2.3.1.157). Catalysed by bifunctional UDP-N-acetylglucosamine pyrophosphorylase / glucosamine-1-phosphate N-acetyltransferase: glmU (C0638_07565).
(4) N-Acetyl-alpha-D-glucosamine 1-phosphate => UDP-N-acetyl-alpha-D-glucosamine. UTP + N-Acetyl-alpha-D-glucosamine 1-phosphate <=> Diphosphate + UDP-N-acetyl-alpha-D-glucosamine (R00416, EC 2.7.7.23). Catalysed by bifunctional UDP-N-acetylglucosamine pyrophosphorylase / glucosamine-1-phosphate N-acetyltransferase: glmU.

Further reactions
* D-Glucose 1-phosphate <=> UDP-glucose. UTP + D-Glucose 1-phosphate <=> Diphosphate + UDP-glucose (R00289, EC 2.7.7.9). Catalysed by UTP--glucose-1-phosphate uridylyltransferase: galU (C0638_02010), galU (C0638_06095), galU (C0638_10600).
* D-Mannose 1-phosphate <=> GDP-mannose. GTP + D-Mannose 1-phosphate <=> Diphosphate + GDP-mannose (R00885, EC 2.7.7.13). Catalysed by mannose-1-phosphate guanylyltransferase: C0638_01950.
* alpha-D-Galactose => alpha-D-Galactose 1-phosphate. ATP + alpha-D-Galactose <=> ADP + alpha-D-Galactose 1-phosphate (R01092, EC 2.7.1.6). Catalysed by galactokinase: C0638_02540.
* D-Glucosamine 6-phosphate => D-Fructose 6-phosphate. D-Glucosamine 6-phosphate + H2O <=> D-Fructose 6-phosphate + Ammonia (R00765, EC 3.5.99.6). Catalysed by glucosamine-6-phosphate deaminase: nagB (C0638_13495).
* UDP-N-acetyl-alpha-D-glucosamine <=> UDP-N-acetyl-D-mannosamine (R00420, EC 5.1.3.14). Catalysed by UDP-N-acetylglucosamine 2-epimerase (non-hydrolysing): C0638_10030.
* N-Acetyl-D-glucosamine 6-phosphate => D-Glucosamine 6-phosphate. N-Acetyl-D-glucosamine 6-phosphate + H2O <=> D-Glucosamine 6-phosphate + Acetate (R02059, EC 3.5.1.25). Catalysed by N-acetylglucosamine-6-phosphate deacetylase: nagA (C0638_13490).
* N-Acetyl-D-glucosamine => N-Acetyl-D-glucosamine 6-phosphate. Protein N(pi)-phospho-L-histidine + N-Acetyl-D-glucosamine <=> Protein histidine + N-Acetyl-D-glucosamine 6-phosphate (R05199, EC 2.7.1.193). Catalysed by sugar PTS system EIIA component: C0638_07185; N-acetylglucosamine PTS system EIICBA or EIICB component: C0638_13905.
* N-Acetylmuramate => N-Acetylmuramic acid 6-phosphate. N-Acetylmuramate + Protein N(pi)-phospho-L-histidine <=> N-Acetylmuramic acid 6-phosphate + Protein histidine (R08559, EC 2.7.1.192). Catalysed by sugar PTS system EIIA component: C0638_07185.
* D-Glucose 1-phosphate <=> ADP-glucose. ATP + D-Glucose 1-phosphate <=> Diphosphate + ADP-glucose (R00948, EC 2.7.7.27). Catalysed by glucose-1-phosphate adenylyltransferase: glgD (C0638_22445).
* Arabinan => L-Arabinose. Arabinan + H2O <=> Arabinan + L-Arabinose (R01762, EC 3.2.1.55). Catalysed by alpha-L-arabinofuranosidase: C0638_17760.
* D-Mannose => D-Mannose 6-phosphate. Protein N(pi)-phospho-L-histidine + D-Mannose <=> Protein histidine + D-Mannose 6-phosphate (R02630, EC 2.7.1.191). Catalysed by mannose PTS system EIIA component: C0638_05490; mannose PTS system EIIAB component: C0638_05485; mannose PTS system EIIC component: C0638_05480; mannose PTS system EIID component: C0638_05475.
* D-Glucose => alpha-D-Glucose 6-phosphate. Protein N(pi)-phospho-L-histidine + D-Glucose <=> Protein histidine + alpha-D-Glucose 6-phosphate (R02738, EC 2.7.1.199). Catalysed by sugar PTS system EIIA component: C0638_07185; glucose PTS system EIICBA or EIICB component: C0638_14590, C0638_17400.

Modules complete in this genome
* UDP-Glc biosynthesis, Glc => UDP-Glc (M00549)
* UDP-Gal biosynthesis, Gal => UDP-Gal (M00554)
* UDP-GlcNAc biosynthesis, prokaryotes, Fru-6P => UDP-GlcNAc (M00909)
* UDP-MurNAc biosynthesis, Fru-6P => UDP-MurNAc (M00995)
